Organism: Saccharomyces cerevisiae
Category: Metabolic

## Summary
The biosynthesis of cardiolipin (CL) begins in the endoplasmic reticulum. Glycerone phosphate interacts with an NADPH resulting in the release of NADP and glycerol 3-phosphate. Glycerol 3-phosphate reacts with glycerol-3-phosphate O-acyltransferase resulting in the release of 1-acyl-sn-glycerol 3-phosphate (lysophosphatidic acid or LysoPA). The resulting compound reacts with an acyl-CoA via lysophosphatidate acyltransferase, resulting in the release of a phosphatidic acid (PA or 1,2-diacyl-sn-glycerol 3-phosphate). Phosphatidic acid is transported to the mitochondrial outer membrane. Once in, it gets transported into the mitochondrial inner membrane. The phosphatidic acid reacts with cytidine triphosphate through a phosphatidate cytidyltransferase resulting in the release of a CDP-diacylglycerol (CDP-DG). The resulting compound reacts with a glycerol 3-phosphate through a CDP-diacylglycerol-glycerol-3-phosphate 3-phosphatidyltransferase resulting in the release of cytidine monophosphate and phosphatidylglycerophosphate (PGP). PGP reacts with phosphatidylglycerophosphatase GEP4 resulting in the release of phosphatidylglycerol (PG). PG reacts with a CDP-DG through a cardiolipin synthase resulting in the release of CL and cytidine monophosphate. Cardiolipin remodelling begins with the removal of an acyl chain to form 1-monolysocardiolipin (1-MLCL) via the lipase Cld1p. This is followed by the enzyme Taz1p transferring an acyl chain from a phospholipid (e.g. phosphatidylcholine) to reform cardiolipin.

## Reactions and transport
1. Hydrogen Ion + Glycerone phosphate + NADPH => NADP + Glycerol 3-phosphate
2. (2E)-Hexadecenoyl-CoA + Glycerol 3-phosphate => Coenzyme A + 1-palmitoylglycerol 3-phosphate; catalysed by Glycerol-3-phosphate O-acyltransferase (GPT2, SCT1)
3. Palmityl-CoA + 1-palmitoylglycerol 3-phosphate => Coenzyme A + PA(14:0/15:0); catalysed by oleoyl-CoA: lysophosphatidate acyltransferase (LOA1, ALE1, TGL4, SLC1, TGL5)
4. Transport: PA(14:0/15:0) [Mitochondrial Outer Membrane] => PA(14:0/15:0) [Inner Membrane]; transporter: Ups1/Mdm35p heterodimer (UPS1, MDM35)
5. Transport: PA(14:0/15:0) [Endoplasmic Reticulum] => PA(14:0/15:0) [Mitochondrial Outer Membrane]; transporter: ERMES COMPLEX (MMM1, MDM12, MDM10, MDM34)
6. Cytidine triphosphate + PA(14:0/15:0) + Hydrogen Ion => CDP-DG(14:0/15:0) + Pyrophosphate; catalysed by Phosphatidate cytidylyltransferase (CDS1, TAM41); EC 2.7.7.41
7. CDP-DG(14:0/15:0) + Glycerol 3-phosphate => Cytidine monophosphate + Hydrogen Ion + PGP(14:0/15:0); catalysed by CDP-diacylglycerol--glycerol-3-phosphate 3-phosphatidyltransferase (PGS1); EC 2.7.8.5
8. Water + PGP(14:0/15:0) => PG(14:0/15:0) + Phosphate; catalysed by Phosphatidylglycerophosphatase GEP4, mitochondrial (GEP4); EC 3.1.3.27
9. PG(14:0/15:0) + CDP-DG(15:1(9Z)/16:0) => Cytidine monophosphate + CL(14:0/15:0/15:1(9Z)/16:0) + Hydrogen Ion; catalysed by Cardiolipin synthase (CMP-forming) (CRD1); EC 2.7.8.41
10. CL(14:0/15:0/15:1(9Z)/16:0) => CL(14:0/15:0/15:1(9Z)/16:0) (the change is not specified)
11. CL(14:0/15:0/15:1(9Z)/16:0) => 1-MLCL(0:0/15:0/15:1(9Z)/16:0); catalysed by lipase Cldp1 (CENPK1137D_3078)
12. 1-MLCL(0:0/15:0/15:1(9Z)/16:0) => 2-MLCL(15:0/15:1(9Z)/16:0/0:0)
13. 2-MLCL(15:0/15:1(9Z)/16:0/0:0) => 2-MLCL(15:0/15:1(9Z)/16:0/0:0) (the change is not specified)
14. 2-MLCL(15:0/15:1(9Z)/16:0/0:0) => CL(14:0/15:0/15:1(9Z)/16:0); catalysed by transacylase Taz1p (CENPK1137D_1833)

## Proteins
Glycerol-3-phosphate O-acyltransferase 2 (GPT2, P36148); Glycerol-3-phosphate O-acyltransferase 1 (SCT1, P32784); acyl-CoA:lyso-phospholipid acyltransferase (ALE1, Q08548); Probable 1-acyl-sn-glycerol-3-phosphate acyltransferase (SLC1, P33333); Lipase 4 (TGL4, P36165); Lysophosphatidic acid:oleoyl-CoA acyltransferase 1 (LOA1, Q06508); Lipase 5 (TGL5, Q12043); CDP-diacylglycerol--glycerol-3-phosphate 3-phosphatidyltransferase (PGS1, P25578); Phosphatidate cytidylyltransferase, mitochondrial (TAM41, P53230); Phosphatidylglycerophosphatase GEP4, mitochondrial (GEP4, P38812); Protein UPS1, mitochondrial (UPS1, Q05776); Mitochondrial distribution and morphology protein 34 (MDM34, P53083); Phosphatidate cytidylyltransferase (CDS1, P38221); Mitochondrial distribution and morphology protein 35 (MDM35, O60200); Maintenance of mitochondrial morphology protein 1 (MMM1, P41800); Mitochondrial distribution and morphology protein 10 (MDM10, P18409); Mitochondrial distribution and morphology protein 12 (MDM12, Q92328); Cardiolipin synthase (CMP-forming) (CRD1, Q07560); lipase Cldp1 (CENPK1137D_3078, N1P9W4); transacylase Taz1p (CENPK1137D_1833, N1NWI7)

## Metabolites
(2E)-Hexadecenoyl-CoA; 1-MLCL(0:0/15:0/15:1(9Z)/16:0); 1-palmitoylglycerol 3-phosphate; 2-MLCL(15:0/15:1(9Z)/16:0/0:0); CDP-DG(14:0/15:0); CDP-DG(15:1(9Z)/16:0); CL(14:0/15:0/15:1(9Z)/16:0); Coenzyme A; Cytidine monophosphate; Cytidine triphosphate; Glycerol 3-phosphate; Glycerone phosphate; Hydrogen Ion; NADP; NADPH; PA(14:0/15:0); PG(14:0/15:0); PGP(14:0/15:0); Palmityl-CoA; Phosphate; Pyrophosphate; Water

Pathway: Cardiolipin Biosynthesis CL(14:0/15:0/15:1(9Z)/16:0) (SMP0007857, PW008715)